A KEGG organism pathway
Organism: Nostoc sp. PCC 7524 (Prokaryotes > Bacteria > Cyanobacteriota > Nostoc)
Genes are placed on KEGG's reference pathway by orthology. The organism may not use every step.

Reaction sequence 1
(1) 3-Methyl-2-oxobutanoic acid + Acetyl-CoA => alpha-Isopropylmalate. alpha-Isopropylmalate + CoA <=> Acetyl-CoA + 3-Methyl-2-oxobutanoic acid + H2O (R01213, EC 2.3.3.13). Catalysed by 2-isopropylmalate synthase: Nos7524_1588, Nos7524_3829, Nos7524_4386.
(2) alpha-Isopropylmalate <=> (2R,3S)-3-Isopropylmalate. alpha-Isopropylmalate <=> 2-Isopropylmaleate + H2O (R03968, EC 4.2.1.33). Catalysed by 3-isopropylmalate/(R)-2-methylmalate dehydratase large subunit: Nos7524_2001; 3-isopropylmalate/(R)-2-methylmalate dehydratase small subunit: Nos7524_2000. Then: (2R,3S)-3-Isopropylmalate <=> 2-Isopropylmaleate + H2O (R04001, EC 4.2.1.33). Catalysed by 3-isopropylmalate/(R)-2-methylmalate dehydratase large subunit: Nos7524_2001; 3-isopropylmalate/(R)-2-methylmalate dehydratase small subunit: Nos7524_2000.
(3) (2R,3S)-3-Isopropylmalate => 4-Methyl-2-oxopentanoate. (2R,3S)-3-Isopropylmalate + NAD+ <=> (2S)-2-Isopropyl-3-oxosuccinate + NADH + H+ (R04426, EC 1.1.1.85). Catalysed by 3-isopropylmalate dehydrogenase: Nos7524_0643. Then: 4-Methyl-2-oxopentanoate + CO2 <=> (2S)-2-Isopropyl-3-oxosuccinate (R01652). Non-enzymatic.

Reaction sequence 2 (genes listed for only part of it)
(1) Pyruvate => (S)-2-Acetolactate. (S)-2-Acetolactate + CO2 <=> 2 Pyruvate (R00226, EC 2.2.1.6). Catalysed by acetolactate synthase I/II/III large subunit: Nos7524_3135, Nos7524_4439; acetolactate synthase I/III small subunit: Nos7524_2749.
(2) (S)-2-Acetolactate <=> 3-Hydroxy-3-methyl-2-oxobutanoic acid (R05071, EC 1.1.1.86). Catalysed by ketol-acid reductoisomerase: Nos7524_2042.
(3) 3-Hydroxy-3-methyl-2-oxobutanoic acid <=> (R)-2,3-Dihydroxy-3-methylbutanoate. (R)-2,3-Dihydroxy-3-methylbutanoate + NADP+ <=> 3-Hydroxy-3-methyl-2-oxobutanoic acid + NADPH + H+ (R04440, EC 1.1.1.86). Catalysed by ketol-acid reductoisomerase: Nos7524_2042.
- Alternative to steps 2-3: (S)-2-Acetolactate => (R)-2,3-Dihydroxy-3-methylbutanoate. (R)-2,3-Dihydroxy-3-methylbutanoate + NADP+ <=> (S)-2-Acetolactate + NADPH + H+ (R04439, EC 1.1.1.86). Catalysed by ketol-acid reductoisomerase: Nos7524_2042.
(4) (R)-2,3-Dihydroxy-3-methylbutanoate => 3-Methyl-2-oxobutanoic acid. (R)-2,3-Dihydroxy-3-methylbutanoate <=> 3-Methyl-2-oxobutanoic acid + H2O (R04441, EC 4.2.1.9). Catalysed by dihydroxy-acid dehydratase: Nos7524_4991.
(5) 3-Methyl-2-oxobutanoic acid => L-Valine. Reaction R01214. No gene is listed for this step.
(6) New starting compound: 2-Oxobutanoate => (S)-2-Aceto-2-hydroxybutanoate. Pyruvate + 2-Oxobutanoate <=> (S)-2-Aceto-2-hydroxybutanoate + CO2 (R08648, EC 2.2.1.6). Catalysed by acetolactate synthase I/II/III large subunit: Nos7524_3135, Nos7524_4439; acetolactate synthase I/III small subunit: Nos7524_2749.
(7) (S)-2-Aceto-2-hydroxybutanoate <=> (R)-3-Hydroxy-3-methyl-2-oxopentanoate (R05069, EC 1.1.1.86). Catalysed by ketol-acid reductoisomerase: Nos7524_2042.
(8) (R)-3-Hydroxy-3-methyl-2-oxopentanoate <=> (R)-2,3-Dihydroxy-3-methylpentanoate. (R)-2,3-Dihydroxy-3-methylpentanoate + NADP+ <=> (R)-3-Hydroxy-3-methyl-2-oxopentanoate + NADPH + H+ (R05068, EC 1.1.1.86). Catalysed by ketol-acid reductoisomerase: Nos7524_2042.
(9) (R)-2,3-Dihydroxy-3-methylpentanoate => (S)-3-Methyl-2-oxopentanoic acid. (R)-2,3-Dihydroxy-3-methylpentanoate <=> (S)-3-Methyl-2-oxopentanoic acid + H2O (R05070, EC 4.2.1.9). Catalysed by dihydroxy-acid dehydratase: Nos7524_4991.
(10) (S)-3-Methyl-2-oxopentanoic acid => L-Isoleucine. Reaction R02199. No gene is listed for this step.

Reaction sequence 3 (genes listed for only part of it)
(1) Pyruvate => (R)-2-Methylmalate. Reaction R07399. No gene is listed for this step.
(2) (R)-2-Methylmalate => 2-Methylmaleate. (R)-2-Methylmalate <=> 2-Methylmaleate + H2O (R03896, EC 4.2.1.35). Catalysed by 3-isopropylmalate/(R)-2-methylmalate dehydratase large subunit: Nos7524_2001; 3-isopropylmalate/(R)-2-methylmalate dehydratase small subunit: Nos7524_2000.
(3) 2-Methylmaleate => D-erythro-3-Methylmalate. 2-Methylmaleate + H2O <=> D-erythro-3-Methylmalate (R03898, EC 4.2.1.35). Catalysed by 3-isopropylmalate/(R)-2-methylmalate dehydratase large subunit: Nos7524_2001; 3-isopropylmalate/(R)-2-methylmalate dehydratase small subunit: Nos7524_2000.
(4) D-erythro-3-Methylmalate => 2-Oxobutanoate. 2-Oxobutanoate + CO2 + NADH + H+ <=> D-erythro-3-Methylmalate + NAD+ (R00994, EC 1.1.1.85). Catalysed by 3-isopropylmalate dehydrogenase: Nos7524_0643.

Further reactions
- L-Threonine => 2-Oxobutanoate. L-Threonine <=> 2-Oxobutanoate + Ammonia (R00996, EC 4.3.1.19). Catalysed by threonine dehydratase: Nos7524_2357.
- 3-Methyl-2-oxobutanoic acid <=> L-Valine. L-Valine + Pyruvate <=> 3-Methyl-2-oxobutanoic acid + L-Alanine (R01215, EC 2.6.1.66). Catalysed by valine--pyruvate aminotransferase: Nos7524_5304.

Other genes on the map
- Nos7524_0908: glutamate dehydrogenase/leucine dehydrogenase [K28781; EC 1.4.1.19]

The pathway described above: Valine, leucine and isoleucine biosynthesis - Nostoc sp. PCC 7524
KEGG pathway nop00290
Class: Metabolism > Amino acid metabolism

Modules complete in this genome
- Leucine biosynthesis, 2-oxoisovalerate => 2-oxoisocaproate (M00432)
